One subsystem of EMBL GEMs Bacillus massilioanorexius AP8, a genome-scale metabolic model of Bacillus massilioanorexius AP8: 8 reactions and 7 genes.
The model file names no subsystems; reactions are grouped by the subsystem or pathway that their identifiers have in BiGG, VMH, KEGG or MetaCyc, so a group may be only a fragment of its pathway.

- N-Acetyl-D-mannosamine + H2O + Phosphoenolpyruvate -> N-Acetylneuraminate + Phosphate in the cytosol. N-Acetylneuraminate pyruvate-lyase (EC 2.5.1.56), no gene assigned.
- H2O + Two linked disacharide pentapeptide and tripeptide murein units (uncrosslinked, middle of chain) -> D-Alanine + Two linked disacharide tetrapeptide and tripeptide murein units (uncrosslinked, middle of chain) in the periplasm. Murein D,D-carboxypeptidase (murein5p3p) (periplasm) (EC 3.4.16.4), encoded by WP_019244546.1.
- 2 Undecaprenyl-diphospho-N-acetylmuramoyl-(N-acetylglucosamine)-L-ala-D-glu-meso-2,6-diaminopimeloyl-D-ala-D-ala [cytosol] -> 2 H+ [cytosol] + 2 Undecaprenyl diphosphate [cytosol] + Two linked disacharide pentapeptide murein units (uncrosslinked, middle of chain) [periplasm]. Murein polymerizing transglycosylase, encoded by WP_019240747.1 or WP_019242404.1 or WP_019243250.1.
- Two linked disacharide pentapeptide murein units (uncrosslinked, middle of chain) -> D-Alanine + Two disacharide linked murein units, pentapeptide crosslinked tetrapeptide (A2pm->D-ala) (middle of chain) in the periplasm. Murein crosslinking transpeptidase 1A:(A2pm->D-ala) (periplasm), encoded by WP_019240633.1 or WP_019240747.1 or WP_019241159.1 or WP_026089214.1.
- H2O + Two disacharide linked murein units, pentapeptide crosslinked tetrapeptide (A2pm->D-ala) (middle of chain) -> D-Alanine + Two disacharide linked murein units, tetrapeptide corsslinked tetrapeptide (A2pm->D-ala) (middle of chain) in the periplasm. Murein D,D-carboxypeptidase (murein5px4p) (periplasm) (EC 3.4.16.4), encoded by WP_019244546.1.
- Two linked disacharide pentapeptide murein units (uncrosslinked, middle of chain) -> D-Alanyl-D-alanine + Two disacharide linked murein units, pentapeptide corsslinked tripeptide (A2pm->A2pm) (middle of chain) in the periplasm. Murein crosslinking transpeptidase 1B:(A2pm->A2pm) (periplasm), encoded by WP_019240747.1 or WP_019241159.1.
- H2O + Two linked disacharide pentapeptide murein units (uncrosslinked, middle of chain) -> D-Alanine + Two linked disacharide pentapeptide and tetrapeptide murein units (uncrosslinked, middle of chain) in the periplasm. Murein D,D-carboxypeptidase (murein5p5p) (periplasm) (EC 3.4.16.4), encoded by WP_019244546.1.
- H2O + Two linked disacharide pentapeptide and tetrapeptide murein units (uncrosslinked, middle of chain) -> D-Alanine + Two linked disacharide tetrapeptide murein units (uncrosslinked, middle of chain) in the periplasm. Murein D,D-carboxypeptidase (murein5p4p) (periplasm) (EC 3.4.16.4), encoded by WP_019244546.1.

Genes: WP_019240633.1, WP_019240747.1, WP_019241159.1, WP_026089214.1, WP_019244546.1, WP_019242404.1, WP_019243250.1

Subsystem: Murein Biosynthesis